One subsystem of blankName (saracardoso/Metabolic_Models), a genome-scale metabolic model of Homo sapiens: 120 reactions and 134 genes.

1. MAR00738, EC 2.3.1.50
   H+ + palmitoyl-CoA + serine → 3-dehydrosphinganine + CO2 + CoA  (cytosol)
   Genes: SPTLC1 and SPTLC2 and SPTLC3
   Evidence: PMID 17023427, 9363775, 17331073, 11242114, 10722674, 12704216, 1317856

2. MAR00741, EC 1.1.1.102
   3-dehydrosphinganine + H+ + NADPH → NADP+ + sphinganine  (cytosol)
   Genes: KDSR
   Evidence: PMID 15328338, 1317856

3. MAR00744, EC 2.7.1.91
   ATP + sphinganine → ADP + H+ + sphinganine-1-phosphate  (cytosol)
   Genes: SPHK2 or DBP or SPHK1
   Evidence: PMID 10947957, 10751414, 10802064, 11410609, 2061324 Closed in the default model.

4. MAR00746, EC 3.1.3.4
   H2O + sphinganine-1-phosphate → Pi + sphinganine  (cytosol)
   Genes: PLPP1 or LPIN2 or LPIN3 or LPIN1 or PLPP2 or PLPP3
   Evidence: PMID 12411432, 12815058, 7575445 Closed in the default model.

5. MAR00750, EC 2.3.1.24
   sphinganine + acyl-CoA pool → CoA + dihydroceramide pool + H+  (cytosol)
   Genes: CERS4 or CERS5 or CERS2 or CERS3 or CERS6 or CERS1
   Evidence: PMID 16793762, 16100120, 18165233, 1317856, 9655376 Closed in the default model.

6. MAR00753, EC 3.5.1.23
   dihydroceramide pool + H2O ⇌ sphinganine + fatty acid pool  (cytosol)
   Genes: ACER3 or ASAH1 or ACER1 or ACER2 or ASAH2
   Evidence: PMID 12133002, 4475632, 5810070

7. MAR00754, EC 1.14.-.-
   dihydroceramide pool + H+ + NADPH + O2 → ceramide pool + 2 H2O + NADP+  (cytosol)
   Genes: DEGS1 or DEGS2
   Evidence: PMID 11937514, 9188692, 16137923, 9312549, 9677340, 8449895, 10880336, 10722759, 11937514, 8449895, 11937514, 10722759, 11937514, 8449895, 10880336, 10722759, 10880336

8. MAR00736, EC 2.7.8.27
   ceramide pool + PC-LD pool → 1,2-diacylglycerol-LD-PC pool + SM pool  (cytosol)
   Genes: SGMS2 or SGMS1
   Evidence: PMID 17449912, 14685263, 19233134, 4339164, 4817756, 17982138

9. MAR00795, EC 3.1.4.12
   H2O + SM pool → ceramide pool + H+ + phosphocholine  (cytosol)
   Genes: SMPD3 or SMPD2 or SMPD4 or SMPD1 or ENPP7
   Evidence: PMID 10823942, 12885774, 37279 Closed in the default model.

10. MAR00758, EC 2.3.1.24
   ceramide pool + CoA + H+ → sphingosine + acyl-CoA pool  (cytosol)
   Genes: CERS4 or CERS5 or CERS2 or CERS3 or CERS6 or CERS1
   Evidence: PMID 17713573, 1317856, 9655376

11. MAR00773, EC 2.7.1.91
   ATP + sphingosine → ADP + H+ + sphingosine-1-phosphate  (cytosol)
   Genes: SPHK2 or DBP or SPHK1
   Evidence: PMID 10947957, 10751414, 10802064, 11410609, 2061324 Closed in the default model.

12. MAR00775, EC 3.1.3.4
   H2O + sphingosine-1-phosphate → Pi + sphingosine  (cytosol)
   Genes: PLPP1 or LPIN2 or LPIN3 or LPIN1 or PLPP2 or PLPP3
   Evidence: PMID 9705349 Closed in the default model.

13. MAR00779, EC 4.1.2.27
   sphingosine-1-phosphate → ethanolamine-phosphate + hexadecenal  (cytosol)
   Genes: SGPL1
   Evidence: PMID 18558101, 11018465, 2061324, 5432798

14. MAR00748, EC 4.1.2.27
   ethanolamine-phosphate + hexadecanal → sphinganine-1-phosphate  (cytosol)
   Genes: SGPL1
   Evidence: PMID 8558101, 11018465, 2061324, 5432798

15. MAR00781, EC 1.3.1.27
   H+ + hexadecenal + NADPH → hexadecanal + NADP+  (cytosol)

16. MAR00760, EC 2.7.1.138
   ATP + ceramide pool → ADP + ceramide-1P pool + H+  (cytosol)
   Genes: CERK
   Evidence: PMID 11956206

17. MAR00767, EC 3.1.3.4
   ceramide-1P pool + H2O → ceramide pool + Pi  (cytosol)
   Genes: PLPP1 or LPIN2 or PLPPR2 or PLPPR4 or PLPPR3 or LPIN3 or LPIN1 or PLPP2 or PLPP5 or PLPP3 or PLPP4
   Evidence: PMID 8403799 Closed in the default model.

18. MAR00761, EC 2.4.1.80
   ceramide pool + UDP-glucose → glucosylceramide pool + H+ + UDP  (cytosol)
   Genes: UGCG
   Evidence: PMID 10856719

19. MAR00762, EC 3.2.1.45
   glucosylceramide pool + H2O → ceramide pool + glucose  (cytosol)
   Genes: GBA2 or GBA1 or GBA3
   Evidence: PMID 12133002, 4475632, 5810070 Closed in the default model.

20. Ceramide Diffusion
   ceramide pool [extracellular] ⇌ ceramide pool [cytosol]

21. MAR08245
   H2O + SM pool → sphingosylphosphorylcholine + fatty acid pool  (cytosol) Closed in the default model.

22. MAR08246, EC 3.1.4.12
   H2O + sphingosylphosphorylcholine → H+ + phosphocholine + sphingosine  (cytosol)
   Genes: SMPD3 or SMPD2 or SMPD4 or SMPD1 or ENPP7 Closed in the default model.

23. MAR08219
   dihydroceramide pool + NADP+ → ceramide pool + H+ + NADPH  (cytosol)
   Genes: DEGS1 or DEGS2

24. MAR08220
   dihydroceramide pool + FAD → ceramide pool + FADH2  (cytosol)
   Genes: DEGS1 or DEGS2 Closed in the default model.

25. RE2675C
   dihydroceramide pool + H+ + NADH + O2 → ceramide pool + 2 H2O + NAD+  (cytosol)
   Evidence: PMID 10722759, 10880336, 11937514, 8449895 Closed in the default model.

26. MAR00763, EC 2.7.8.3
   CDP-choline + ceramide pool → CMP + H+ + SM pool  (endoplasmic reticulum)
   Evidence: PMID 10856719, 13610834 Closed in the default model.

27. MAR00783, EC 3.1.3.4
   H2O + sphingosine-1-phosphate → Pi + sphingosine  (extracellular)
   Genes: PLPP1 or PLPP2 or PLPP3
   Evidence: PMID 9705349 Closed in the default model.

28. MAR08147, EC 2.4.1.-
   glucosylceramide pool + UDP-galactose → H+ + LacCer pool + UDP  (Golgi apparatus)
   Genes: B3GNT3 Closed in the default model.

29. MAR08148, EC 2.4.1.228
   LacCer pool + UDP-galactose → globotriaosylceramide + H+ + UDP  (Golgi apparatus)
   Genes: A4GALT

30. MAR08149, EC 2.4.1.79
   globotriaosylceramide + UDP-N-acetyl-D-galactosamine → globoside + H+ + UDP  (Golgi apparatus)
   Genes: B3GALNT1

31. MAR08150, EC 2.4.1.-
   globoside + UDP-galactose → galactosylgloboside + H+ + UDP  (Golgi apparatus)
   Genes: B3GALT5 Closed in the default model.

32. MAR08151, EC 2.4.1.-
   galactosylgloboside + UDP-N-acetylglucosamine → glcnac-gal-globoside + H+ + UDP  (Golgi apparatus)
   Genes: B3GNT3 Closed in the default model.

33. MAR08152, EC 2.4.1.-
   glcnac-gal-globoside + UDP-galactose → gal-glcnac-gal-globoside + H+ + UDP  (Golgi apparatus)
   Genes: B3GNT3 Closed in the default model.

34. MAR08155, EC 2.4.99.4
   CMP-N-acetylneuraminate + galactosylgloboside → CMP + H+ + sialyl-galactosylgloboside  (Golgi apparatus)
   Genes: ST3GAL1 or ST3GAL4 or ST3GAL2 Closed in the default model.

35. MAR08156, EC 2.4.99.-
   CMP-N-acetylneuraminate + sialyl-galactosylgloboside → CMP + H+ + sialyl(1,3)-sialyl(2,6)-galactosylgloboside  (Golgi apparatus)
   Genes: ST6GALNAC2 Closed in the default model.

36. MAR08159, EC 2.4.99.-
   CMP-N-acetylneuraminate + sialyl-galactosylgloboside → CMP + H+ + sialyl(2,3)-sialyl(2,6)-galactosylgloboside  (Golgi apparatus)
   Genes: ST6GALNAC2 Closed in the default model.

37. MAR08162, EC 2.4.99.8
   CMP-N-acetylneuraminate + sialyl-galactosylgloboside → CMP + disialylgalactosylgloboside + H+  (Golgi apparatus)
   Genes: ST8SIA1 Closed in the default model.

38. MAR08221, EC 2.4.1.69
   galactosylgloboside + GDP-L-fucose → fucosyl-galactosylgloboside + GDP + H+  (Golgi apparatus)
   Genes: FUT1 or FUT2 Closed in the default model.

39. MAR08194, EC 2.4.1.-
   globoside + N-acetylgalactosamine → beta-GalNAc-globoside + H2O  (Golgi apparatus)
   Genes: B3GNT3 Closed in the default model.

40. MAR08198, EC 2.4.1.88
   globoside + UDP-N-acetyl-D-galactosamine → alpha-GalNAc-globoside + H+ + UDP  (Golgi apparatus)
   Genes: GBGT1

41. MAR08249, EC 2.4.1.-
   globotriaosylceramide + UDP-galactose → galthcrm heparan sulfate + H+ + UDP  (Golgi apparatus)
   Genes: B3GNT3 Closed in the default model.

42. MAR08250, EC 2.4.1.-
   galthcrm heparan sulfate + UDP-galactose → galgalthcrm heparan sulfate + H+ + UDP  (Golgi apparatus)
   Genes: B3GNT3 Closed in the default model.

43. MAR08251, EC 2.4.1.-
   galgalthcrm heparan sulfate + UDP-galactose → galgalgalthcrm heparan sulfate + H+ + UDP  (Golgi apparatus)
   Genes: B3GNT3 Closed in the default model.

44. MAR08165, EC 2.4.1.92
   LacCer pool + UDP-N-acetyl-D-galactosamine → GA2 + H+ + UDP  (Golgi apparatus)
   Genes: B4GALNT1 Closed in the default model.

45. MAR08166, EC 2.4.1.62
   GA2 + UDP-galactose → GA1 + H+ + UDP  (Golgi apparatus)
   Genes: B3GALT4

46. MAR08167, EC 2.4.99.4
   CMP-N-acetylneuraminate + GA1 → CMP + GM1b + H+  (Golgi apparatus)
   Genes: ST3GAL1 or ST3GAL4 or ST3GAL2

47. MAR08168, EC 2.4.99.-, 2.4.99.7
   CMP-N-acetylneuraminate + GM1b → CMP + GD1alpha + H+  (Golgi apparatus)
   Genes: ST6GALNAC5 or ST6GALNAC4 or ST6GALNAC6 or ST6GALNAC3 Closed in the default model.

48. MAR08169, EC 2.4.99.-
   CMP-N-acetylneuraminate + GD1alpha → CMP + GT1aalpha + H+  (Golgi apparatus)
   Genes: ST6GALNAC2 Closed in the default model.

49. MAR08170, EC 2.4.99.-
   CMP-N-acetylneuraminate + GT1aalpha → CMP + GQ1balpha + H+  (Golgi apparatus)
   Genes: ST6GALNAC2 Closed in the default model.

50. MAR08171, EC 2.4.99.-
   CMP-N-acetylneuraminate + GM1b → CMP + GD1c + H+  (Golgi apparatus)
   Genes: ST8SIA5
   Evidence: PMID 9199191

51. MAR08172, EC 2.4.99.-
   CMP-N-acetylneuraminate + GA2 → CMP + GM2alpha + H+  (Golgi apparatus)
   Genes: ST6GALNAC2 Closed in the default model.

52. MAR08173, EC 2.4.1.-
   GM2alpha + UDP-galactose → GM1alpha + H+ + UDP  (Golgi apparatus)
   Genes: B3GNT3 Closed in the default model.

53. MAR08174, EC 2.4.99.-
   CMP-N-acetylneuraminate + GM1alpha → CMP + GD1beta + H+  (Golgi apparatus)
   Genes: ST6GALNAC2 Closed in the default model.

54. MAR08184, EC 2.4.99.9
   CMP-N-acetylneuraminate + LacCer pool → CMP + GM3 + H+  (Golgi apparatus)
   Genes: ST3GAL5

55. MAR08179
   CMP-N-acetylneuraminate + GM3 → CMP + GD3 + H+  (Golgi apparatus)
   Genes: ST8SIA1

56. MAR08180, EC 2.4.99.-
   CMP-N-acetylneuraminate + GD3 → CMP + GT3 + H+  (Golgi apparatus)
   Genes: ST8SIA5
   Evidence: PMID 9199191

57. MAR08192, EC 2.4.1.92
   GT3 + UDP-N-acetyl-D-galactosamine → GT2 + H+ + UDP  (Golgi apparatus)
   Genes: B4GALNT1

58. MAR08187, EC 2.4.1.62
   GT2 + UDP-galactose → GT1c + H+ + UDP  (Golgi apparatus)
   Genes: B3GALT4

59. MAR08176, EC 2.4.99.-
   CMP-N-acetylneuraminate + GT1c → CMP + GQ1c + H+  (Golgi apparatus)
   Genes: ST6GALNAC2

60. MAR08177, EC 2.4.99.-
   CMP-N-acetylneuraminate + GQ1c → CMP + GP1c + H+  (Golgi apparatus)
   Genes: ST8SIA5
   Evidence: PMID 1606358 Closed in the default model.

61. MAR08183, EC 2.4.99.-
   CMP-N-acetylneuraminate + GQ1c → CMP + GP1calpha + H+  (Golgi apparatus)
   Genes: ST8SIA5

62. MAR08228
   acetyl-CoA + GT3 → 9-O-acetylated-GT3 + CoA  (Golgi apparatus)
   Genes: SLC33A1 Closed in the default model.

63. MAR08191, EC 2.4.1.92
   GD3 + UDP-N-acetyl-D-galactosamine → GD2 + H+ + UDP  (Golgi apparatus)
   Genes: B4GALNT1

64. MAR08186, EC 2.4.1.62
   GD2 + UDP-galactose → GD1b + H+ + UDP  (Golgi apparatus)
   Genes: B3GALT4

65. MAR08189, EC 2.4.99.4
   CMP-N-acetylneuraminate + GD1b → CMP + GT1b + H+  (Golgi apparatus)
   Genes: ST3GAL1 or ST3GAL4 or ST3GAL2

66. MAR08178, EC 2.4.99.-
   CMP-N-acetylneuraminate + GT1b → CMP + GQ1balpha + H+  (Golgi apparatus)
   Genes: ST6GALNAC6 Closed in the default model.

67. MAR08181, EC 2.4.99.-
   CMP-N-acetylneuraminate + GT1b → CMP + GQ1b + H+  (Golgi apparatus)
   Genes: ST8SIA5
   Evidence: PMID 9199191

68. MAR08226
   acetyl-CoA + GD3 → 9-O-acetylated-GD3 + CoA  (Golgi apparatus)
   Genes: SLC33A1 Closed in the default model.

69. MAR08190, EC 2.4.1.92
   GM3 + UDP-N-acetyl-D-galactosamine → GM2 + H+ + UDP  (Golgi apparatus)
   Genes: B4GALNT1 Closed in the default model.

70. MAR08185, EC 2.4.1.62
   GM2 + UDP-galactose → GM1 + H+ + UDP  (Golgi apparatus)
   Genes: B3GALT4

71. MAR08188, EC 2.4.99.4
   CMP-N-acetylneuraminate + GM1 → CMP + GD1a + H+  (Golgi apparatus)
   Genes: ST3GAL1 or ST3GAL4 or ST3GAL2

72. MAR08175, EC 2.4.99.-
   CMP-N-acetylneuraminate + GD1a → CMP + GT1aalpha + H+  (Golgi apparatus)
   Genes: ST6GALNAC6 Closed in the default model.

73. MAR08182, EC 2.4.99.-
   CMP-N-acetylneuraminate + GD1a → CMP + GT1a + H+  (Golgi apparatus)
   Genes: ST8SIA5
   Evidence: PMID 9199191 Closed in the default model.

74. MAR08197
   beta-GalNAc-globoside + H+ + UDP → globoside + UDP-N-acetyl-D-galactosamine  (lysosome) Closed in the default model.

75. MAR08201, EC 3.2.1.49
   alpha-GalNAc-globoside + H+ + UDP → globoside + UDP-N-acetyl-D-galactosamine  (lysosome)
   Genes: NAGA

76. MAR00786, EC 3.2.1.23
   H2O + LacCer pool → galactose + glucosylceramide pool  (lysosome)
   Genes: LCT and GLB1L and GLB1 and TMPPE Closed in the default model.

77. MAR08206, EC 2.8.2.11
   D-galactosyl-N-acylsphingosine + PAPS → H+ + PAP + sulfatide galactocerebroside  (Golgi apparatus)
   Genes: GAL3ST1 Closed in the default model.

78. MAR08209
   H2O + sulfatide galactocerebroside → D-galactosyl-N-acylsphingosine + H+ + sulfate  (lysosome)
   Genes: ARSA Closed in the default model.

79. MAR08210, EC 3.2.1.46
   D-galactosyl-N-acylsphingosine + H2O → ceramide pool + galactose  (lysosome)
   Genes: GALC

80. MAR08211
   ceramide pool + H2O → sphingosine + fatty acid pool  (lysosome)
   Genes: ASAH1

81. MAR08212, EC 2.8.2.11
   digalactosylceramide + PAPS → digalactosylceramidesulfate + H+ + PAP  (Golgi apparatus)
   Genes: GAL3ST1 Closed in the default model.

82. MAR08217, EC 3.2.1.22
   digalactosylceramide + H2O → D-galactosyl-N-acylsphingosine + galactose  (lysosome)
   Genes: GLA Closed in the default model.

83. MAR08224
   acetyl-CoA + GD3 → 9-O-acetylated-GD3 + CoA  (cytosol)
   Genes: SLC33A1 Closed in the default model.

84. MAR08227
   acetyl-CoA + GT3 → 9-O-acetylated-GT3 + CoA  (cytosol)
   Genes: SLC33A1 Closed in the default model.

85. MAR08233, EC 3.1.3.-
   H2O + sphinganine-1-phosphate → Pi + sphinganine  (endoplasmic reticulum)
   Genes: SGPP1 Closed in the default model.

86. MAR08235, EC 3.1.3.-
   H2O + sphingosine-1-phosphate → Pi + sphingosine  (endoplasmic reticulum)
   Genes: SGPP1 Closed in the default model.

87. MAR08238, EC 4.1.2.27
   H2O + sphingosine-1-phosphate → ethanolamine-phosphate + H+ + palmitate  (endoplasmic reticulum)
   Genes: SGPL1

88. MAR08248, EC 2.4.1.80
   ceramide pool + UDP-glucose → glucosylceramide pool + H+ + UDP  (endoplasmic reticulum)
   Genes: UGCG

89. MAR00765, EC 2.4.1.-
   glucosylceramide pool + UDP-galactose → H+ + LacCer pool + UDP  (endoplasmic reticulum)
   Genes: GLT8D1 or B4GALT7 or PIGV or PIGB or POMGNT1 or B4GALT1 or UGGT2 or GALNTL5 or GALNT7 or B4GALT2 or A4GNT or B4GALT6 or PIGZ or GLT8D2 or B4GALT4 or GCNT7 or STT3A or UGGT1 or B4GALNT3 or PIGM or OGT or GBGT1 or B3GNT7 or B4GALT5 or B4GALT3 or B3GALT2 or B3GALNT2 or POGLUT1 or STT3B or B4GALNT2 or MGAT5B or B3GNT2 or B3GALT1 or FUT9 or POFUT3 or QTGAL or B3GNT4 or B3GNT5 or B3GNT8 or B3GNT3 or FUT7 or B4GALNT4 or B3GALT5 or B3GLCT or ALG1L1P or FUT4 or POFUT4 or B3GNT6 or GLT6D1 or MGAT4D or B3GNT9 or ALG1L2
   Evidence: PMID 10856719

90. Beta-1, 4 N-Acetylgalactosaminyltransferase, EC 2.4.1.92
   UDP-N-acetyl-D-galactosamine + Galactosyl Glucosyl Ceramide → GA2 + H+ + UDP  (Golgi apparatus)
   Genes: B4GALNT1
   Evidence: PMID 1601877, 8702839

91. Beta-Galactosidase, Lysosomal
   H2O + Ganglioside Gm1 → galactose + GM2  (lysosome)
   Genes: CTSA or GALNS or GLB1 or GM2A or PSAP or NEU1 Closed in the default model.

92. Hexosaminidase A, Lysosomal
   GM2 + H2O → GM3 + N-acetylgalactosamine  (lysosome)
   Genes: HEXB and GM2A and HEXA

93. Sialidase, Lysosomal (Neu1)
   GM3 + H2O → N-acetylneuraminate + Galactosyl Glucosyl Ceramide  (lysosome)
   Genes: CTSA and GALNS and GLB1 and NEU1

94. Beta-Galactosidase, Lysosomal
   H2O + GA1 → galactose + GA2  (lysosome)
   Genes: CTSA or GALNS or GLB1 or GM2A or PSAP or NEU1

95. Hexosaminidase A;Lysosomal Or Hexosaminidase B;Lysosomal
   H2O + GA2 → N-acetylgalactosamine + Galactosyl Glucosyl Ceramide  (lysosome)
   Genes: (HEXB and GM2A and HEXA) or (HEXB and GM2A)

96. Beta-Galactosidase, Lysosomal
   H2O + GD1b → galactose + GD2  (lysosome)
   Genes: GLB1

97. Hexosaminidase A, Lysosomal
   H2O + GD2 → N-acetylgalactosamine + GD3  (lysosome)
   Genes: HEXB and HEXA

98. Alpha-Galactosidase, Lysosomal
   globotriaosylceramide + H2O → galactose + Galactosyl Glucosyl Ceramide  (lysosome)
   Genes: GLA and PSAP

99. Sialidase, Cytosol (Neu2)
   GD1a + H2O → N-acetylneuraminate + Ganglioside Gm1  (cytosol)
   Genes: NEU2

100. Sialidase, Cytosol (Neu2)
   H2O + Ganglioside Gm1 → GA1 + N-acetylneuraminate  (cytosol)
   Genes: NEU2

101. Sialidase, Cytosol (Neu2)
   GD1b + H2O → N-acetylneuraminate + Ganglioside Gm1  (cytosol)
   Genes: NEU2 Closed in the default model.

102. Sialidase, Plasma Membrane (Neu3)
   GD1c + H2O → N-acetylneuraminate + GM1b  (extracellular) Closed in the default model.

103. Sialidase, Plasma Membrane (Neu3)
   H2O + GM1b → N-acetylneuraminate + GA1  (extracellular)
   Genes: NEU3 Closed in the default model.

104. Sialidase, Plasma Membrane (Neu3)
   H2O + GD1a → N-acetylneuraminate + Ganglioside Gm1  (extracellular)
   Genes: NEU3 Closed in the default model.

105. Sialidase, Plasma Membrane (Neu3)
   GQ1b + H2O → N-acetylneuraminate + GT1b  (extracellular)
   Genes: NEU3 Closed in the default model.

106. Sialidase, Plasma Membrane (Neu3)
   H2O + GT1b → N-acetylneuraminate + GD1b  (extracellular)
   Genes: NEU3 Closed in the default model.

107. Sialidase, Plasma Membrane (Neu3)
   H2O + GD1b → N-acetylneuraminate + Ganglioside Gm1  (extracellular)
   Genes: NEU3 Closed in the default model.

108. Sialidase, Plasma Membrane (Neu3)
   H2O + GD2 → GM2 + N-acetylneuraminate  (extracellular)
   Genes: NEU3 Closed in the default model.

109. Hexosaminidase A, Plasma Membrane
   H2O + GM2 → N-acetylgalactosamine + GM3  (extracellular)
   Genes: HEXB and GM2A and HEXA

110. Sialidase, Plasma Membrane (Neu3)
   H2O + GM3 → N-acetylneuraminate + Galactosyl Glucosyl Ceramide  (extracellular)
   Genes: NEU3 Closed in the default model.

111. Beta-Galactosidase, Plasma Membrane
   H2O + Galactosyl Glucosyl Ceramide → galactose + glucosylceramide pool  (extracellular)
   Genes: GLB1

112. MAR00766, EC 3.2.1.23
   galactose + glucosylceramide pool → H2O + LacCer pool  (extracellular)
   Genes: LCT or GLB1L or GLB1
   Evidence: PMID 12133002, 4475632, 5810070 Closed in the default model.

113. Beta-Glucosidase, Plasma Membrane (Gba2)
   glucosylceramide pool + H2O → glucose + ceramide pool  (extracellular)
   Genes: GBA2 Closed in the default model.

114. Sphingomyelin Synthase 2
   PC-LD pool + ceramide pool → SM pool + 1,2-diacylglycerol-LD-PC pool  (extracellular)
   Genes: SGMS2 Closed in the default model.

115. Alpha-N-Acetylneuraminate Alpha-2, 8-Sialyltransferase
   GM3 + CMP-N-acetylneuraminate → CMP + H+ + GD3  (extracellular)
   Genes: ST8SIA4

116. Sialidase, Plasma Membrane (Neu3)
   H2O + GD3 → N-acetylneuraminate + GM3  (extracellular)
   Genes: NEU3 Closed in the default model.

117. MAR00735, EC 2.7.8.27
   ceramide pool + PC-LD pool → SM pool + 1,2-diacylglycerol-LD-PC pool  (Golgi apparatus)
   Genes: SGMS2 or SGMS1
   Evidence: PMID 17449912, 14976195, 14685263, 4339164, 4817756 Closed in the default model.

118. MAR08242, EC 3.1.4.12
   H2O + SM pool → ceramide pool + H+ + phosphocholine  (Golgi apparatus)
   Genes: SMPD3 Closed in the default model.

119. Sphingomyelin Synthase
   ceramide pool + PC-LD pool → SM pool + 1,2-diacylglycerol-LD-PC pool  (nucleus) Closed in the default model.

120. Neutral Sphingomyelinase
   H2O + SM pool → H+ + ceramide pool + phosphocholine  (nucleus)
   Genes: SMPD3 Closed in the default model.

Genes: SGMS2, SGMS1, SPTLC1, SPTLC2, SPTLC3, KDSR, SPHK2, DBP, SPHK1, PLPP1, LPIN2, LPIN3, LPIN1, PLPP2, PLPP3, SGPL1, CERS4, CERS5, CERS2, CERS3, CERS6, CERS1, ACER3, ASAH1, ACER1, ACER2, ASAH2, DEGS1, DEGS2, CERK, UGCG, GBA2, GBA1, GBA3, GLT8D1, B4GALT7, PIGV, PIGB, POMGNT1, B4GALT1, UGGT2, GALNTL5, GALNT7, B4GALT2, A4GNT, B4GALT6, PIGZ, GLT8D2, B4GALT4, GCNT7, STT3A, UGGT1, B4GALNT3, PIGM, OGT, GBGT1, B3GNT7, B4GALT5, B4GALT3, B3GALT2, B3GALNT2, POGLUT1, STT3B, B4GALNT2, MGAT5B, B3GNT2, B3GALT1, FUT9, POFUT3, QTGAL, B3GNT4, B3GNT5, B3GNT8, B3GNT3, FUT7, B4GALNT4, B3GALT5, B3GLCT, ALG1L1P, FUT4, POFUT4, B3GNT6, GLT6D1, MGAT4D, B3GNT9, ALG1L2, LCT, GLB1L, GLB1, PLPPR2, PLPPR4, PLPPR3, PLPP5, PLPP4, SMPD3, SMPD2, SMPD4, SMPD1, ENPP7, A4GALT, B3GALNT1, ST3GAL1, ST3GAL4, ST3GAL2, ST6GALNAC2, ST8SIA1, B4GALNT1, B3GALT4, ST6GALNAC5, ST6GALNAC4, ST6GALNAC6, ST6GALNAC3, ST8SIA5, ST3GAL5, NAGA, TMPPE, GAL3ST1, ARSA, GALC, GLA, FUT1, FUT2, SLC33A1, SGPP1, CTSA, GALNS, GM2A, PSAP, NEU1, HEXB, HEXA, NEU2, NEU3, ST8SIA4

Subsystem: Sphingolipid metabolism